Terpenoid backbone biosynthesis in Leuconostoc citreum LBAE C10
Subsystem of AGORA2 Leuconostoc citreum LBAE C10, a genome-scale metabolic model of Leuconostoc citreum LBAE C10, version 2.01. It holds 7 reactions and 2 genes.
Reactions are grouped by the subsystem they have in other AGORA2 strains.

1. geranylgeranyltransferase (GGT), EC 2.5.1.32
   2 2-trans,6-trans,10-trans-geranylgeranyl diphosphate(3-) ⇌ Prephytoene diphosphate + Diphosphate  (cytoplasm)
   Genes: LEUCOC10_RS04855

2. geranylgeranyltransferase (PPHTDK), EC 2.5.1.32
   Prephytoene diphosphate ⇌ Phytoene + Diphosphate  (cytoplasm)
   Genes: LEUCOC10_RS04855

3. geranylgeranyltransferase (PPHTDT), EC 2.5.1.32
   Prephytoene diphosphate ⇌ 15-cis-Phytoene + Diphosphate  (cytoplasm)
   Genes: LEUCOC10_RS04855

4. geranylgeranyltranstransferase (GGTT), EC 2.5.1.81
   2-trans,6-trans,10-trans-geranylgeranyl diphosphate(3-) + Isopentenyl diphosphate → all-trans-Pentaprenyl diphosphate + Diphosphate  (cytoplasm)
   Genes: LEUCOC10_RS00635

5. trans-pentaprenyltranstransferase (PPTT), EC 2.5.1.90
   Isopentenyl diphosphate + all-trans-Pentaprenyl diphosphate → all-trans-Hexaprenyl diphosphate + Diphosphate  (cytoplasm)
   Genes: LEUCOC10_RS00635

6. trans-hexaprenyltranstransferase (HEXTT), EC 2.5.1.30
   all-trans-Hexaprenyl diphosphate + Isopentenyl diphosphate → all-trans-Heptaprenyl diphosphate + Diphosphate  (cytoplasm)
   Genes: unknown gene and LEUCOC10_RS00635

7. all-trans-Heptaprenyltransferase (HETT), EC 2.5.1.90
   all-trans-Heptaprenyl diphosphate + Isopentenyl diphosphate → all-trans-Octaprenyl diphosphate + Diphosphate  (cytoplasm)

Genes: LEUCOC10_RS04855, LEUCOC10_RS00635